AGORA2 Acinetobacter lwoffii NCTC 5866: Vitamin B12 metabolism
Organism: Acinetobacter lwoffii NCTC 5866
12 reactions and 5 genes.

1. Cobinamide adenyltransferase, EC 2.5.1.17
   ATP + Cobinamide + proton ⇌ Adenosyl cobinamide + triphosphate(5-)  (cytosol)

2. Adenosyl cobinamide kinase, EC 2.7.1.156
   Adenosyl cobinamide + ATP → Adenosyl cobinamide phosphate + ADP + proton  (cytosol)

3. Adenosyl cobinamide phosphate guanyltransferase, EC 2.7.1.156
   Adenosyl cobinamide phosphate + GTP + proton → Adenosine-GDP-cobinamide + Diphosphate  (cytosol)

4. Adenosylcobalamin 5-phosphate synthase, EC 3.1.3.73
   Adenosine-GDP-cobinamide + N1-(alpha-D-ribosyl)-5,6-dimethylbenzimidazole → Adenosylcobalamin + GMP + proton  (cytosol)

5. Oxygen Independent coproporphyrinogen-III oxidase, EC 1.3.99.22
   2 S-Adenosyl-L-methionine + Coproporphyrinogen III → 2 Carbon dioxide + 2 5-Deoxyadenosine + 2 L-methionine + Protoporphyrinogen IX  (cytosol)
   Genes: P800_RS14380

6. protoporphyrinogen oxidase (anaerobic), EC 1.3.3.4
   3 Fumarate + Protoporphyrinogen IX → Protoporphyrin + 3 Succinate  (cytosol)

7. cob(I)yrinic acid a,c-diamide adenosyltransferase, EC 2.5.1.17
   ATP + Cob(I)yrinate a,c diamide + proton → Adenosyl cobyrinate diamide + triphosphate(5-)  (cytosol)
   Genes: 981327.3.931_30.peg

8. alpha-ribazole 5-phosphate phosphatase, EC 3.1.3.-
   N1-(5-Phospho-alpha-D-ribosyl)-5,6-dimethylbenzimidazole + Water → hydrogenphosphate + N1-(alpha-D-ribosyl)-5,6-dimethylbenzimidazole  (cytosol)

9. S adenosyl L methionine uroporphyrinogen III C methyltransferase
   S-Adenosyl-L-methionine + Uroporphyrinogen III ⇌ S-Adenosyl-L-homocysteine + proton + Precorrin 1  (cytosol)
   Genes: P800_RS08440

10. S adenosyl L methionine precorrin 1 C methyltransferase
   S-Adenosyl-L-methionine + Precorrin 1 ⇌ S-Adenosyl-L-homocysteine + dihydrosirohydrochlorin  (cytosol)
   Genes: P800_RS08440

11. sirohydrochlorin dehydrogenase (NAD), EC 1.3.1.76, 2.1.1.107
   dihydrosirohydrochlorin + Nicotinamide adenine dinucleotide → proton + Nicotinamide adenine dinucleotide - reduced + sirohydrochlorin  (cytosol)
   Genes: 981327.3.615_1_2.peg or 981327.3.615_1_2.peg

12. sirohydrochlorin ferrochelatase, EC 2.1.1.107, 1.3.1.76, 4.99.1.4
   Fe2+ + sirohydrochlorin → 3 proton + Siroheme  (cytosol)
   Genes: P800_RS08440 or cysG